Transport, Inner Membrane in an organism or community that the file does not name (part 1 of 2)
Subsystem of SRR9220141.asm1 (Gibbons-Lab/2021_microbiome_course_data), a genome-scale metabolic model of an organism or community that the file does not name. It holds 198 reactions and 128 genes.
The model file names no subsystems; reactions are grouped by the subsystem or pathway that their identifiers have in BiGG, VMH, KEGG or MetaCyc, so a group may be only a fragment of its pathway.

reaction | equation | compartment | EC | gene rule | PMID
1,2 diacylglycerol transport via flipping (periplasm to cytoplasm, n-C12:0) | 1,2-Diacyl-sn-glycerol (didodecanoyl, n-C12:0) [periplasm] -> 1,2-Diacyl-sn-glycerol (didodecanoyl, n-C12:0) [cytosol] | several | - | - | -
1,2 diacylglycerol transport via flipping (periplasm to cytoplasm, n-C14:0) | 1,2-Diacyl-sn-glycerol (ditetradecanoyl, n-C14:0) [periplasm] -> 1,2-Diacyl-sn-glycerol (ditetradecanoyl, n-C14:0) [cytosol] | several | - | - | -
1,2 diacylglycerol transport via flipping (periplasm to cytoplasm, n-C14:1) | 1,2-Diacyl-sn-glycerol (ditetradec-7-enoyl, n-C14:1) [periplasm] -> 1,2-Diacyl-sn-glycerol (ditetradec-7-enoyl, n-C14:1) [cytosol] | several | - | - | -
1,2 diacylglycerol transport via flipping (periplasm to cytoplasm, n-C16:0) | 1,2-Diacyl-sn-glycerol (dihexadecanoyl, n-C16:0) [periplasm] -> 1,2-Diacyl-sn-glycerol (dihexadecanoyl, n-C16:0) [cytosol] | several | - | - | -
1,2 diacylglycerol transport via flipping (periplasm to cytoplasm, n-C16:1) | 1,2-Diacyl-sn-glycerol (dihexadec-9-enoyl, n-C16:1) [periplasm] -> 1,2-Diacyl-sn-glycerol (dihexadec-9-enoyl, n-C16:1) [cytosol] | several | - | - | -
1,2 diacylglycerol transport via flipping (periplasm to cytoplasm, n-C18:0) | 1,2-Diacyl-sn-glycerol (dioctadecanoyl, n-C18:0) [periplasm] -> 1,2-Diacyl-sn-glycerol (dioctadecanoyl, n-C18:0) [cytosol] | several | - | - | -
1,2 diacylglycerol transport via flipping (periplasm to cytoplasm, n-C18:1) | 1,2-Diacyl-sn-glycerol (dioctadec-11-enoyl, n-C18:1) [periplasm] -> 1,2-Diacyl-sn-glycerol (dioctadec-11-enoyl, n-C18:1) [cytosol] | several | - | - | -
(R)-Propane-1,2-diol facilitated transport (periplasm) | (R)-Propane-1,2-diol [periplasm] <-> (R)-Propane-1,2-diol [cytosol] | several | - | k141_25_67 | -
(S)-Propane-1,2-diol facilitated transport (periplasm) | (S)-Propane-1,2-diol [periplasm] <-> (S)-Propane-1,2-diol [cytosol] | several | - | k141_25_67 | -
2 5 diketo D gluconate transport via proton symport  reversible  periplasm | 2,5-diketo-D-gluconate [periplasm] + H+ [periplasm] -> 2,5-diketo-D-gluconate [cytosol] + H+ [cytosol] | several | - | - | -
2-Acyl-sn-glycero-3-phosphatidate (n-C14:1) transporter via facilitated diffusion (periplasm) | 2-tetradec-7-enoyl-sn-glycerol 3-phosphate [periplasm] -> 2-tetradec-7-enoyl-sn-glycerol 3-phosphate [cytosol] | several | - | - | -
2-Acyl-sn-glycero-3-phosphatidate (n-C16:1) transporter via facilitated diffusion (periplasm) | 2-hexadec-9-enoyl-sn-glycerol 3-phosphate [periplasm] -> 2-hexadec-9-enoyl-sn-glycerol 3-phosphate [cytosol] | several | - | - | -
2-Acyl-sn-glycero-3-phosphoethanolamine (n-C14:1) transporter via facilitated diffusion (periplasm) | 2-Acyl-sn-glycero-3-phosphoethanolamine (n-C14:1) [periplasm] -> 2-Acyl-sn-glycero-3-phosphoethanolamine (n-C14:1) [cytosol] | several | - | - | -
2-Acyl-sn-glycero-3-phosphoethanolamine (n-C16:1) transporter via facilitated diffusion (periplasm) | 2-Acyl-sn-glycero-3-phosphoethanolamine (n-C16:1) [periplasm] -> 2-Acyl-sn-glycero-3-phosphoethanolamine (n-C16:1) [cytosol] | several | - | - | -
2-Acyl-sn-glycero-3-phosphoglycerol (n-C14:1) transporter via facilitated diffusion (periplasm) | 2-Acyl-sn-glycero-3-phosphoglycerol (n-C14:1) [periplasm] -> 2-Acyl-sn-glycero-3-phosphoglycerol (n-C14:1) [cytosol] | several | - | - | -
2-Acyl-sn-glycero-3-phosphoglycerol (n-C16:1) transporter via facilitated diffusion (periplasm) | 2-Acyl-sn-glycero-3-phosphoglycerol (n-C16:1) [periplasm] -> 2-Acyl-sn-glycero-3-phosphoglycerol (n-C16:1) [cytosol] | several | - | - | -
2 ketogluconate transporter | 2-Dehydro-D-gluconate [periplasm] + H+ [periplasm] -> 2-Dehydro-D-gluconate [cytosol] + H+ [cytosol] | several | - | - | -
3,4DHBZ1t LPAREN pp RPAREN | 3,4-Dihydroxybenzoate [periplasm] + H+ [periplasm] -> 3,4-Dihydroxybenzoate [cytosol] + H+ [cytosol] | several | - | k141_34_5 | -
P-aminobenzoyl glutamate:H+ symporter | 4-aminobenzoyl-glutamate [periplasm] + H+ [periplasm] -> 4-aminobenzoyl-glutamate [cytosol] + H+ [cytosol] | several | - | k141_49_37 | -
4 Oxopentanoate transport via Na symport | 4 Oxopentanoate [periplasm] + Sodium [periplasm] -> 4 Oxopentanoate [cytosol] + Sodium [cytosol] | several | - | - | -
N-Acetyl-D-glucosamine transport via PEP:Pyr PTS  (periplasm) | N-Acetyl-D-glucosamine [periplasm] + Phosphoenolpyruvate [cytosol] -> N-Acetyl-D-glucosamine 6-phosphate [cytosol] + Pyruvate [cytosol] | several | - | (k141_103_43 and k141_96_54) or (k141_103_43 and k141_96_53 and k141_96_54) or (k141_33_54 and k141_8_5 and k141_96_54) or (k141_8_5 and k141_96_53 and k141_96_54) or (k141_33_54 and k141_8_5 and k141_96_53 and k141_96_54) | -
N-acetyl-D-mannosamine transport via PTS  (periplasm) | N-Acetyl-D-mannosamine [periplasm] + Phosphoenolpyruvate [cytosol] -> N-Acetyl-D-mannosamine 6-phosphate [cytosol] + Pyruvate [cytosol] | several | - | (k141_122_25 and k141_153_10 and k141_153_9 and k141_96_54) or (k141_122_25 and k141_153_10 and k141_153_9 and k141_96_53 and k141_96_54) | -
N-acetylmuramate transport via PEP:Pyr PTS (periplasm) | N-Acetylmuramate [periplasm] + Phosphoenolpyruvate [cytosol] -> N-acetylmuramate 6-phosphate [cytosol] + Pyruvate [cytosol] | several | - | (k141_96_53 and k141_96_54) or (k141_167_8 and k141_96_53 and k141_96_54) or (k141_167_8 and k141_33_54 and k141_96_53 and k141_96_54) | -
Adenine transport via proton symport (reversible) (periplasm) | Adenine [periplasm] + H+ [periplasm] -> Adenine [cytosol] + H+ [cytosol] | several | - | k141_160_11 or k141_166_75 | -
Adenosine transport in via proton symport (periplasm) | Adenosine [periplasm] + H+ [periplasm] -> Adenosine [cytosol] + H+ [cytosol] | several | - | k141_124_32 | -
D-alanyl-D-alanine (DalaDala) transport via ABC system (periplasm) | D-Alanyl-D-alanine [periplasm] + ATP [cytosol] + H2O [cytosol] -> ADP [cytosol] + D-Alanyl-D-alanine [cytosol] + H+ [cytosol] + Phosphate [cytosol] | several | - | k141_177_34 or (k141_146_42 and k141_180_35) or (k141_177_34 and k141_180_35) or (k141_180_34 and k141_180_35 and k141_180_36) or (k141_146_42 and k141_180_33 and k141_180_34 and k141_180_35) or (k141_146_42 and k141_180_31 and k141_180_33 and k141_180_34 and k141_180_35) | -
L-alanine transport via ABC system (periplasm) | L-Alanine [periplasm] + ATP [cytosol] + H2O [cytosol] -> ADP [cytosol] + L-Alanine [cytosol] + H+ [cytosol] + Phosphate [cytosol] | several | - | k141_140_4 and k141_140_5 and k141_140_6 and k141_140_7 | -
L-alanine transport in via proton symport (periplasm) | L-Alanine [periplasm] + H+ [periplasm] -> L-Alanine [cytosol] + H+ [cytosol] | several | - | k141_11_10 or k141_6_16 or k141_71_19 | -
Arbutin transport via PEP:Pyr PTS (periplasm) | Arbutin [periplasm] + Phosphoenolpyruvate [cytosol] -> Arbutin 6-phosphate [cytosol] + Pyruvate [cytosol] | several | - | (k141_33_57 and k141_96_53 and k141_96_54) or (k141_50_16 and k141_96_53 and k141_96_54) or (k141_8_14 and k141_96_53 and k141_96_54) | -
L-arginine transport via ABC system (periplasm) | L-Arginine [periplasm] + ATP [cytosol] + H2O [cytosol] -> ADP [cytosol] + L-Arginine [cytosol] + H+ [cytosol] + Phosphate [cytosol] | several | 3.6.3.21 | k141_180_25 or k141_71_26 or (k141_11_18 and k141_71_27) or (k141_11_20 and k141_71_26) or (k141_180_23 and k141_180_25) or (k141_79_16 and k141_96_35) or (k141_79_17 and k141_96_34) or (k141_180_23 and k141_180_25 and k141_71_38) | -
Arginine/ornithine antiporter (periplasm) | L-Arginine [periplasm] + Ornithine [cytosol] <-> L-Arginine [cytosol] + Ornithine [periplasm] | several | - | k141_167_10 | -
Ornithine transport via ABC system (periplasm) | ATP [cytosol] + H2O [cytosol] + Ornithine [periplasm] -> ADP [cytosol] + H+ [cytosol] + Ornithine [cytosol] + Phosphate [cytosol] | several | 3.6.3.21 | k141_71_26 or (k141_11_18 and k141_71_27) or (k141_11_20 and k141_71_26) or (k141_127_15 and k141_180_25 and k141_71_27 and k141_96_35) | -
L lysine transport in via proton symport  periplasm | L-Arginine [periplasm] + H+ [periplasm] -> L-Arginine [cytosol] + H+ [cytosol] | several | - | k141_148_68 | -
L-aspartate transport via ABC system (periplasm) | L-Aspartate [periplasm] + ATP [cytosol] + H2O [cytosol] -> ADP [cytosol] + L-Aspartate [cytosol] + H+ [cytosol] + Phosphate [cytosol] | several | 3.6.3.21 | (k141_11_17 and k141_11_19) or (k141_11_19 and k141_96_34) or (k141_79_16 and k141_96_35) or (k141_11_17 and k141_11_19 and k141_11_20) | -
L-aspartate uptake via facillitated diffusion | L-Aspartate [periplasm] <-> L-Aspartate [cytosol] | several | - | k141_122_17 | -
L-aspartate transport in via proton symport (periplasm) | L-Aspartate [periplasm] + H+ [periplasm] -> L-Aspartate [cytosol] + H+ [cytosol] | several | - | k141_21_6 | -
Beta-alanine transport in via proton symport (periplasm) | Beta-Alanine [periplasm] + H+ [periplasm] -> Beta-Alanine [cytosol] + H+ [cytosol] | several | - | k141_6_16 or k141_71_19 | -
Bicarbonate transport via ABC system (periplasm) | ATP [cytosol] + H2O [cytosol] + Bicarbonate [periplasm] -> ADP [cytosol] + H+ [cytosol] + Bicarbonate [cytosol] + Phosphate [cytosol] | several | - | k141_42_13 | -
Calcium transport via ABC system (periplasm) | ATP [cytosol] + Calcium [periplasm] + H2O [cytosol] -> ADP [cytosol] + Calcium [cytosol] + H+ [cytosol] + Phosphate [cytosol] | several | 3.6.3.8 | k141_39_2 or k141_42_135 or k141_8_39 | -
Cellobiose transport via PEPPyr PTS | Cellobiose [extracellular space] + Phosphoenolpyruvate [cytosol] -> 6-Phospho-beta-D-glucosyl-(1,4)-D-glucose [cytosol] + Pyruvate [cytosol] | several | - | (k141_96_53 and k141_96_54) or (k141_128_18 and k141_96_53 and k141_96_54) or (k141_33_14 and k141_39_46 and k141_96_53) or (k141_50_16 and k141_96_53 and k141_96_54) or (k141_128_18 and k141_177_9 and k141_96_53 and k141_96_54) or (k141_128_18 and k141_33_14 and k141_39_22 and k141_96_53 and k141_96_54) or (k141_177_11 and k141_39_22 and k141_39_23 and k141_96_53 and k141_96_54) or (k141_177_9 and k141_39_22 and k141_42_140 and k141_96_53 and k141_96_54) | -
L-Cysteinylglycine (Cys-Gly) transport via ABC system (periplasm) | ATP [cytosol] + Cys Gly [periplasm] + H2O [cytosol] -> ADP [cytosol] + Cys Gly [cytosol] + H+ [cytosol] + Phosphate [cytosol] | several | - | (k141_146_42 and k141_180_35) or (k141_180_34 and k141_180_35 and k141_180_36) or (k141_146_42 and k141_180_33 and k141_180_34 and k141_180_35) or (k141_146_42 and k141_180_31 and k141_180_33 and k141_180_34 and k141_180_35) | -
Chitobiose transport via PEP:Pyr PTS (periplasm) | N,N'-diacetylchitobiose [periplasm] + Phosphoenolpyruvate [cytosol] -> Diacetylchitobiose-6-phosphate [cytosol] + Pyruvate [cytosol] | several | - | k141_96_53 or (k141_177_11 and k141_39_22 and k141_39_23 and k141_96_53 and k141_96_54) | -
Citrate transport via sodium symport periplasm | Citrate [periplasm] + 2 Sodium [periplasm] -> Citrate [cytosol] + 2 Sodium [cytosol] | several | - | k141_128_68 | -
Citrate proton symport periplasm | Citrate [periplasm] + H+ [periplasm] -> Citrate [cytosol] + H+ [cytosol] | several | - | k141_50_36 | -
Chloramphenicol transport via diffusion  periplasm to cytosol | Chloramphenicol [periplasm] -> Chloramphenicol [cytosol] | several | - | - | -
CO2 transporter via diffusion (periplasm) | CO2 [periplasm] <-> CO2 [cytosol] | several | - | none (spontaneous) | -
L-carnitine transport via ABC system (periplasm) | ATP [cytosol] + L-Carnitine [periplasm] + H2O [cytosol] -> ADP [cytosol] + L-Carnitine [cytosol] + H+ [cytosol] + Phosphate [cytosol] | several | - | (k141_103_3 and k141_103_4) or (k141_25_61 and k141_25_62) | -
L-carnitine outward transport (H+ antiport) | L-Carnitine [periplasm] + H+ [periplasm] -> L-Carnitine [cytosol] + H+ [cytosol] | several | - | k141_8_8 | -
Crotonobetaine transport via ABC system (periplasm) | ATP [cytosol] + Crotonobetaine [periplasm] + H2O [cytosol] -> ADP [cytosol] + Crotonobetaine [cytosol] + H+ [cytosol] + Phosphate [cytosol] | several | - | k141_25_61 and k141_25_62 | -
Cronobetaine outward transport (H+ antiport) | Crotonobetaine [periplasm] + H+ [periplasm] <-> Crotonobetaine [cytosol] + H+ [cytosol] | several | - | k141_8_8 | -
Copper transport via ABC system (periplasm) | ATP [cytosol] + Copper [periplasm] + H2O [cytosol] -> ADP [cytosol] + Copper [cytosol] + H+ [cytosol] + Phosphate [cytosol] | several | 3.6.3.4 | k141_12_20 or (k141_55_17 and k141_55_18) | -
Cytidine transport in via proton symport (periplasm) | Cytidine [periplasm] + H+ [periplasm] -> Cytidine [cytosol] + H+ [cytosol] | several | - | k141_124_32 | -
Deoxyadenosine transport in via proton symport (periplasm) | Deoxyadenosine [periplasm] + H+ [periplasm] -> Deoxyadenosine [cytosol] + H+ [cytosol] | several | - | k141_124_32 | -
D-alanine transport via ABC peptide transporter | D-Alanine [periplasm] + ATP [cytosol] + H2O [cytosol] -> ADP [cytosol] + D-Alanine [cytosol] + H+ [cytosol] + Phosphate [cytosol] | several | - | k141_140_3 and k141_140_4 and k141_140_6 and k141_140_7 | -
D-alanine transport in via proton symport (periplasm) | D-Alanine [periplasm] + H+ [periplasm] -> D-Alanine [cytosol] + H+ [cytosol] | several | - | k141_6_16 or k141_71_19 | -
Deoxycytidine transport in via proton symport (periplasm) | Deoxycytidine [periplasm] + H+ [periplasm] -> Deoxycytidine [cytosol] + H+ [cytosol] | several | - | k141_124_32 | -
D-serine transport in via proton symport (periplasm) | H+ [periplasm] + D-Serine [periplasm] -> H+ [cytosol] + D-Serine [cytosol] | several | - | k141_6_16 or k141_71_19 | -
Deoxyuridine transport in via proton symport (periplasm) | Deoxyuridine [periplasm] + H+ [periplasm] -> Deoxyuridine [cytosol] + H+ [cytosol] | several | - | k141_124_32 | -
Ethanolamine transport in via proton symport | Ethanolamine [periplasm] + H+ [periplasm] -> Ethanolamine [cytosol] + H+ [cytosol] | several | - | k141_148_68 | -
Fatty-acid--CoA ligase (butanoate transport via vectoral Co-A coupling) | ATP [cytosol] + Butyrate (n-C4:0) [periplasm] + CoA [cytosol] + H+ [periplasm] -> AMP [cytosol] + Butanoyl-CoA [cytosol] + H+ [cytosol] + Diphosphate [cytosol] | several | - | k141_122_5 | -
Fatty-acid--CoA ligase (isovalerate transport via vectoral Co-A coupling) | 3-Methylbutanoic acid [periplasm] + ATP [cytosol] + CoA [cytosol] + H+ [periplasm] -> AMP [cytosol] + H+ [cytosol] + Isovaleryl-CoA [cytosol] + Diphosphate [cytosol] | several | - | k141_122_5 | -
Formaldehyde transport via diffusion (periplasm) | Formaldehyde [periplasm] <-> Formaldehyde [cytosol] | several | - | none (spontaneous) | -
Iron (II) transport via ABC system (GTP) (periplasm) | Fe2+ [periplasm] + GTP [cytosol] + H2O [cytosol] -> Fe2+ [cytosol] + GDP [cytosol] + H+ [cytosol] + Phosphate [cytosol] | several | - | k141_25_58 | -
Iron (III) transport via ABC system (GTP) (periplasm) | Iron (Fe3+) [periplasm] + GTP [cytosol] + H2O [cytosol] -> Iron (Fe3+) [cytosol] + GDP [cytosol] + H+ [cytosol] + Phosphate [cytosol] | several | - | k141_25_58 | -
Enterochelin transport2 via ABC system periplasm | ATP [cytosol] + Enterochelin [cytosol] + H2O [cytosol] -> ADP [cytosol] + Enterochelin [periplasm] + H+ [cytosol] + Phosphate [cytosol] | several | - | k141_33_47 | -
Fructose transport via PEP:Pyr PTS (f6p generating) (periplasm) | D-Fructose [periplasm] + Phosphoenolpyruvate [cytosol] -> D-Fructose 6-phosphate [cytosol] + Pyruvate [cytosol] | several | - | (k141_122_25 and k141_153_10 and k141_153_9 and k141_96_54) or (k141_122_25 and k141_153_10 and k141_153_9 and k141_96_53 and k141_96_54) | -
D-fructose transport via PEP:Pyr PTS (periplasm) | D-Fructose [periplasm] + Phosphoenolpyruvate [cytosol] -> D-Fructose 1-phosphate [cytosol] + Pyruvate [cytosol] | several | - | (k141_29_15 and k141_96_53) or (k141_29_15 and k141_96_54) or (k141_29_15 and k141_96_53 and k141_96_54) | -
Fumarate transport via diffusion in (periplasm) | Fumarate [periplasm] <-> Fumarate [cytosol] | several | - | k141_122_17 | -
Sn-glycerol-3-phosphocholine transport via ABC system (periplasm) | ATP [cytosol] + Sn-Glycero-3-phosphocholine [periplasm] + H2O [cytosol] -> ADP [cytosol] + Sn-Glycero-3-phosphocholine [cytosol] + H+ [cytosol] + Phosphate [cytosol] | several | - | (k141_20_1 and k141_42_20) or (k141_20_1 and k141_42_20 and k141_42_21) | -
Sn-glycerol-3-phosphoethanolamine transport via ABC system (periplasm) | ATP [cytosol] + Sn-Glycero-3-phosphoethanolamine [periplasm] + H2O [cytosol] -> ADP [cytosol] + Sn-Glycero-3-phosphoethanolamine [cytosol] + H+ [cytosol] + Phosphate [cytosol] | several | - | (k141_20_1 and k141_42_20) or (k141_20_1 and k141_42_20 and k141_42_21) | -
Sn-glycerol-3-phosphoglycerol transport via ABC system (periplasm) | ATP [cytosol] + Glycerophosphoglycerol [periplasm] + H2O [cytosol] -> ADP [cytosol] + Glycerophosphoglycerol [cytosol] + H+ [cytosol] + Phosphate [cytosol] | several | - | (k141_20_1 and k141_42_20) or (k141_20_1 and k141_42_20 and k141_42_21) | -
Sn-glycerol-3-phosphoethanolamine transport via ABC system (periplasm) | ATP [cytosol] + Sn-Glycero-3-phospho-1-inositol [periplasm] + H2O [cytosol] -> ADP [cytosol] + Sn-Glycero-3-phospho-1-inositol [cytosol] + H+ [cytosol] + Phosphate [cytosol] | several | - | (k141_20_1 and k141_42_20) or (k141_20_1 and k141_42_20 and k141_42_21) | -
Sn-glycerol-3-phosphoserine transport via ABC system (periplasm) | ATP [cytosol] + Glycerophosphoserine [periplasm] + H2O [cytosol] -> ADP [cytosol] + Glycerophosphoserine [cytosol] + H+ [cytosol] + Phosphate [cytosol] | several | - | (k141_20_1 and k141_42_20) or (k141_20_1 and k141_42_20 and k141_42_21) | -
D-galactonate transport via proton symport (periplasm) | D-Galactonate [periplasm] + H+ [periplasm] -> D-Galactonate [cytosol] + H+ [cytosol] | several | - | k141_124_12 | -
D-galactarte transport via proton symport, reversible (periplasm) | D-Galactarate [periplasm] + H+ [periplasm] -> D-Galactarate [cytosol] + H+ [cytosol] | several | - | k141_124_12 | -
D-galactose transport via ABC system (periplasm) | ATP [cytosol] + D-Galactose [periplasm] + H2O [cytosol] -> ADP [cytosol] + D-Galactose [cytosol] + H+ [cytosol] + Phosphate [cytosol] | several | 3.6.3.17 | k141_182_19 | -
D-glucosamine transport via PEP:Pyr PTS (periplasm) | D-Glucosamine [periplasm] + Phosphoenolpyruvate [cytosol] -> D-Glucosamine 6-phosphate [cytosol] + Pyruvate [cytosol] | several | - | (k141_122_25 and k141_153_10 and k141_153_9 and k141_96_54) or (k141_122_25 and k141_153_10 and k141_153_9 and k141_96_53 and k141_96_54) | -
D-glucarate transport via proton symport, reversible (periplasm) | D-Glucarate [periplasm] + H+ [periplasm] -> D-Glucarate [cytosol] + H+ [cytosol] | several | - | k141_124_12 | -
D-glucuronate transport via proton symport, reversible (periplasm) | D-Glucuronate [periplasm] + H+ [periplasm] -> D-Glucuronate [cytosol] + H+ [cytosol] | several | - | k141_124_12 | -
D-glucose transport via ABC system (periplasm) | ATP [cytosol] + D-Glucose [periplasm] + H2O [cytosol] -> ADP [cytosol] + D-Glucose [cytosol] + H+ [cytosol] + Phosphate [cytosol] | several | 3.6.3.17 | k141_182_19 or (k141_20_1 and k141_42_20) | -
D-glucose transport via PEP:Pyr PTS (periplasm) | D-Glucose [periplasm] + Phosphoenolpyruvate [cytosol] -> D-Glucose 6-phosphate [cytosol] + Pyruvate [cytosol] | several | - | (k141_33_54 and k141_96_54) or (k141_96_53 and k141_96_54) or (k141_148_13 and k141_96_53 and k141_96_54) or (k141_33_54 and k141_8_5 and k141_96_54) or (k141_8_5 and k141_96_53 and k141_96_54) or (k141_122_25 and k141_153_10 and k141_153_9 and k141_96_54) or (k141_148_13 and k141_33_54 and k141_96_53 and k141_96_54) or (k141_33_54 and k141_8_5 and k141_96_53 and k141_96_54) or (k141_122_25 and k141_153_10 and k141_153_9 and k141_96_53 and k141_96_54) | -
L-glutamine transport via ABC system (periplasm) | ATP [cytosol] + L-Glutamine [periplasm] + H2O [cytosol] -> ADP [cytosol] + L-Glutamine [cytosol] + H+ [cytosol] + Phosphate [cytosol] | several | 3.6.3.21 | (k141_79_17 and k141_96_34) or (k141_11_18 and k141_127_15 and k141_71_27) or (k141_127_15 and k141_71_27 and k141_79_17) or (k141_71_27 and k141_79_17 and k141_96_34) | -
L-glutamate transport via ABC system (periplasm) | ATP [cytosol] + L-Glutamate [periplasm] + H2O [cytosol] -> ADP [cytosol] + L-Glutamate [cytosol] + H+ [cytosol] + Phosphate [cytosol] | several | 3.6.3.21 | (k141_11_17 and k141_11_19) or (k141_11_19 and k141_96_34) or (k141_79_16 and k141_96_35) or (k141_11_17 and k141_11_19 and k141_11_20) | -
L-glutamate transport via proton symport, reversible (periplasm) | L-Glutamate [periplasm] + H+ [periplasm] -> L-Glutamate [cytosol] + H+ [cytosol] | several | - | k141_11_18 or k141_21_6 | -
Na+/glutamate symport (periplasm) | L-Glutamate [periplasm] + Sodium [periplasm] -> L-Glutamate [cytosol] + Sodium [cytosol] | several | - | k141_11_18 | -
Glyceraldehyde facilitated diffusion (periplasm) | D-Glyceraldehyde [periplasm] <-> D-Glyceraldehyde [cytosol] | several | - | k141_103_76 | -
Sn-Glycerol 2-phosphate transport via ABC system (periplasm) | ATP [cytosol] + Glycerol 2-phosphate [periplasm] + H2O [cytosol] -> ADP [cytosol] + Glycerol 2-phosphate [cytosol] + H+ [cytosol] + Phosphate [cytosol] | several | - | k141_20_1 and k141_42_20 | -
Sn-Glycerol 3-phosphate transport via ABC system (periplasm) | ATP [cytosol] + Glycerol 3-phosphate [periplasm] + H2O [cytosol] -> ADP [cytosol] + Glycerol 3-phosphate [cytosol] + H+ [cytosol] + Phosphate [cytosol] | several | 3.6.3.20 | (k141_20_1 and k141_42_20) or (k141_20_1 and k141_42_20 and k141_42_21) | -
D-glycerate transport via proton symport, reversible (periplasm) | (R)-Glycerate [periplasm] + H+ [periplasm] -> (R)-Glycerate [cytosol] + H+ [cytosol] | several | - | k141_124_12 | -
Glycerol transport via channel (periplasm) | Glycerol [cytosol] <-> Glycerol [periplasm] | several | - | k141_103_76 (can also be spontaneous) | -
Guanine transport in via proton symport (periplasm) | Guanine [periplasm] + H+ [periplasm] -> Guanine [cytosol] + H+ [cytosol] | several | - | k141_160_11 or k141_166_75 | -
Guanine transport via diffusion (periplasm) | Guanine [periplasm] <-> Guanine [cytosol] | several | - | k141_160_11 or k141_166_75 | -
Bicarbonate transport (Na/HCO3 cotransport periplasme) | Bicarbonate [periplasm] + Sodium [periplasm] -> Bicarbonate [cytosol] + Sodium [cytosol] | several | - | k141_122_17 | -
H2O transport via diffusion (periplasm) | H2O [periplasm] <-> H2O [cytosol] | several | - | k141_25_67 (can also be spontaneous) | -
Mercury  Hg2  transport via diffusion  periplasm to cytoplasm | Mercury charged 2 [periplasm] -> Mercury charged 2 [cytosol] | several | - | - | -
L-histidine transport via ABC system (periplasm) | ATP [cytosol] + H2O [cytosol] + L-Histidine [periplasm] -> ADP [cytosol] + H+ [cytosol] + L-Histidine [cytosol] + Phosphate [cytosol] | several | 3.6.3.21 | k141_71_26 or (k141_11_20 and k141_71_26) or (k141_79_16 and k141_96_35) or (k141_140_4 and k141_140_5 and k141_140_6 and k141_140_7) | -
L-histidine reversible transport via proton symport (periplasm) | H+ [periplasm] + L-Histidine [periplasm] -> H+ [cytosol] + L-Histidine [cytosol] | several | - | k141_6_16 or k141_71_19 | -
Hypoxanthine transport in via proton symport (periplasm) | H+ [periplasm] + Hypoxanthine [periplasm] -> H+ [cytosol] + Hypoxanthine [cytosol] | several | - | k141_160_11 | -
Hypoxanthine transport (periplasm) | Hypoxanthine [periplasm] <-> Hypoxanthine [cytosol] | several | - | k141_160_11 | -
Isocitrate transport in via proton symport | H+ [periplasm] + Isocitrate [periplasm] -> H+ [cytosol] + Isocitrate [cytosol] | several | - | k141_50_36 | -
Inosine transport in via proton symport (periplasm) | H+ [periplasm] + Inosine [periplasm] -> H+ [cytosol] + Inosine [cytosol] | several | - | k141_124_32 | -
L-alanyl-L-glutamate transport in via proton symport (periplasm) | L-alanine-L-glutamate [periplasm] + H+ [periplasm] -> L-alanine-L-glutamate [cytosol] + H+ [cytosol] | several | - | k141_11_10 | -
Lactose transport via proton aniport (periplasm) | H+ [periplasm] + Lactose [cytosol] -> H+ [cytosol] + Lactose [periplasm] | several | - | k141_6_7 or k141_8_9 | -
L-lysine transport via ABC system (periplasm) | ATP [cytosol] + H2O [cytosol] + L-Lysine [periplasm] -> ADP [cytosol] + H+ [cytosol] + L-Lysine [cytosol] + Phosphate [cytosol] | several | 3.6.3.21 | k141_71_26 or (k141_11_18 and k141_71_27) or (k141_11_20 and k141_71_26) or (k141_79_16 and k141_96_35) or (k141_79_17 and k141_96_34) or (k141_127_15 and k141_180_25 and k141_71_27 and k141_96_35) | -